Fatty acid activation in an organism or community that the file does not name
Subsystem of SRR9275018.asm1 (Gibbons-Lab/2021_microbiome_course_data), a genome-scale metabolic model of an organism or community that the file does not name. It holds 7 reactions and 6 genes.
The model file names no subsystems; reactions are grouped by the subsystem or pathway that their identifiers have in BiGG, VMH, KEGG or MetaCyc, so a group may be only a fragment of its pathway.

1. Fatty acid  CoA ligase  hexadecanoate, EC 6.2.1.3
   ATP + CoA + Hexadecanoate (n-C16:0) => AMP + Palmitoyl-CoA (n-C16:0CoA) + Diphosphate  (cytosol)
   Genes: k141_24_50 or k141_2_206 or k141_37_35 or k141_41_42 or k141_52_77

2. Fatty acid  CoA ligase  hexadecenoate
   ATP + CoA + Hexadecenoate (n-C16:1) => AMP + Hexadecenoyl-CoA (n-C16:1CoA) + Diphosphate  (cytosol)
   Genes: k141_24_50 or k141_2_206 or k141_37_35 or k141_41_42 or k141_52_77

3. Fatty acid  CoA ligase  octadecanoate, EC 6.2.1.3
   ATP + CoA + Octadecanoate (n-C18:0) => AMP + Diphosphate + Stearoyl-CoA (n-C18:0CoA)  (cytosol)
   Genes: k141_24_50 or k141_2_206 or k141_37_35 or k141_41_42 or k141_52_77

4. Fatty acid  CoA ligase  octadecenoate
   ATP + CoA + Octadecenoate (n-C18:1) => AMP + Octadecenoyl-CoA (n-C18:1CoA) + Diphosphate  (cytosol)
   Genes: k141_24_50 or k141_2_206 or k141_37_35 or k141_41_42 or k141_51_40 or k141_52_77

5. Fatty-acid--CoA ligase
   ATP + CoA + Vaccenic acid => AMP + Diphosphate + Vaccenyl coenzyme A  (cytosol)
   Genes: k141_24_50 or k141_37_35

6. Linoleic acid:CoA ligase (AMP-forming), EC 6.2.1.3
   ATP + CoA + Linoleic acid (all cis C18:2) n-6 => AMP + Linoleic coenzyme A + Diphosphate  (cytosol)
   Genes: k141_24_50 or k141_2_206 or k141_37_35 or k141_41_42 or k141_52_77

7. Fatty-acid--CoA ligase (octanoate), EC 6.2.1.3
   ATP + CoA + Octanoate (n-C8:0) => AMP + Octanoyl-CoA (n-C8:0CoA) + Diphosphate  (cytosol)
   Genes: k141_24_50 or k141_2_206 or k141_37_35 or k141_41_42 or k141_52_77

Genes: k141_24_50, k141_2_206, k141_37_35, k141_41_42, k141_52_77, k141_51_40